Model Exported from COBRA Toolbox (emilpaulitz/PCM): MetaCyc:L-tyrosine biosynthesis II
Organism: an organism or community that the file does not name
4 reactions and 4 genes.

1. L-arogenate:NADP+ oxidoreductase, EC 1.3.1.78
   NADP+ + Arogenate => NADPH + CO2, carbon dioxide + L-Tyrosine  (chloroplast)
   Genes: ATAre_6_1G24410

2. Chorismate pyruvatemutase, EC 5.4.99.5
   Chorismate <=> Prephenate  (chloroplast)
   Genes: ATAre_6_3G38150

3. L-arogenate:2-oxoglutarate aminotransferase, EC 2.6.1.79
   alpha-Ketoglutarate, 2-Oxoglutarate + Arogenate <=> Glutamate + Prephenate  (chloroplast)
   Genes: ATAre_6_2G21880

4. L-arogenate:2-oxoglutarate aminotransferase, EC 2.6.1.57, 2.6.1.78
   Oxaloacetate + Arogenate <=> Aspartate + Prephenate  (chloroplast)
   Genes: At2g22250
   Note: Imported from aragem model, gpr from Uniprot

Genes: ATAre_6_1G24410, ATAre_6_3G38150, ATAre_6_2G21880, At2g22250